glycolysis I (from glucose 6-phosphate) in an organism or community that the file does not name
Subsystem of output_orthofinder_from_LF82 (PaulineGHG/aucomana), a genome-scale metabolic model of an organism or community that the file does not name. It holds 12 reactions and 15 genes.

1. enolase
   2-phospho-D-glycerate ⇌ H2O + phosphoenolpyruvate  (cytosol)
   Genes: SF2794

2. Pyruvate kinase II
   H+ + phosphoenolpyruvate + ADP → pyruvate + ATP  (cytosol)
   Genes: (SF1864) or (SF1705)

3. Phosphoenolpyruvate synthase
   H2O + ATP + pyruvate ⇌ 2 H+ + phosphate + phosphoenolpyruvate + AMP  (cytosol)
   Genes: SF1528

4. phosphoglycerate mutase gpmB
   2-phospho-D-glycerate ⇌ 3-phospho-D-glycerate  (cytosol)
   Genes: SF4427

5. Phosphoglycerate kinase
   3-phospho-D-glycerate + ATP ⇌ 3-phospho-D-glyceroyl phosphate + ADP  (cytosol)
   Genes: SF2911

6. glyceraldehyde-3-phosphate dehydrogenase c
   D-glyceraldehyde 3-phosphate + phosphate + NAD+ ⇌ H+ + 3-phospho-D-glyceroyl phosphate + NADH  (cytosol)
   Genes: (SF1795) or (SF1444)

7. phosphoglycerate mutase gpmB
   2-phospho-D-glycerate ⇌ 3-phospho-D-glycerate  (cytosol)
   Genes: SF4427

8. glucose-6-phosphate isomerase
   D-glucopyranose 6-phosphate ⇌ β-D-fructofuranose 6-phosphate  (cytosol)
   Genes: SF4180

9. 6-phosphofructokinase isozyme 2
   ATP + β-D-fructofuranose 6-phosphate → H+ + ADP + β-D-fructose 1,6-bisphosphate  (cytosol)
   Genes: (SF1507) or (SF3994)

10. Fructose-bisphosphate aldolase
   β-D-fructose 1,6-bisphosphate ⇌ glycerone phosphate + D-glyceraldehyde 3-phosphate  (cytosol)
   Genes: SF2910

11. Triosephosphate isomerase
   D-glyceraldehyde 3-phosphate ⇌ glycerone phosphate  (cytosol)
   Genes: SF3997

12. Fructose-1,6-bisphosphatase class II glpX
   β-D-fructose 1,6-bisphosphate + H2O → phosphate + β-D-fructofuranose 6-phosphate  (cytosol)
   Genes: (SF4258) or (SF4003)

Genes: SF2794, SF4427, SF1507, SF3994, SF2910, SF4258, SF4003, SF1795, SF1444, SF1864, SF1705, SF1528, SF4180, SF2911, SF3997